Nucleotide interconversion in Lactobacillus acidophilus NCFM
Subsystem of AGORA2 Lactobacillus acidophilus NCFM, a genome-scale metabolic model of Lactobacillus acidophilus NCFM, version 2.01. It holds 51 reactions and 24 genes.
Reactions are grouped by the subsystem they have in other AGORA2 strains.

1. 2,3-Cyclic UMP 3-nucleotidohydrolase (23PDE2), EC 3.1.4.16
   2,3-cyclic UMP(1-) + H2O → 3-UMP(2-) + H+  (cytoplasm)
   Genes: 272621.20.peg.919

2. 2,3-Cyclic CMP 3-nucleotidohydrolase (23PDE4), EC 3.1.4.16
   2,3-Cyclic CMP + H2O → 3-cmp + H+  (cytoplasm)
   Genes: 272621.20.peg.919

3. 2,3-Cyclic AMP 3-nucleotidohydrolase (23PDE7), EC 3.1.4.16
   2,3-Cyclic AMP + H2O → 3-AMP(2-) + H+  (cytoplasm)
   Genes: 272621.20.peg.919

4. 2,3-Cyclic GMP 3-nucleotidohydrolase (23PDE9), EC 3.1.4.16
   2,3-Cyclic GMP + H2O → 3-GMP + H+  (cytoplasm)
   Genes: 272621.20.peg.919

5. Adenylate Kinase (ADK1), EC 2.7.4.3
   AMP + ATP ⇌ 2 ADP  (cytoplasm)
   Genes: 272621.20.peg.302

6. adenylate kinase (dTTP) (ADK10)
   AMP + dTTP ⇌ ADP + dTDP  (cytoplasm)
   Genes: 272621.20.peg.302

7. adenylate kinase (Inorganic triphosphate) (ADK2), EC 2.7.4.3
   AMP + triphosphate(5-) ⇌ ADP + Diphosphate  (cytoplasm)
   Genes: 272621.20.peg.302

8. Adentylate Kinase (GTP) (ADK3), EC 2.7.4.10, 2.7.4.4
   AMP + GTP ⇌ ADP + GDP  (cytoplasm)
   Genes: 272621.20.peg.302

9. ADPribose Diphosphatase (ADPRDP), EC 3.6.1.13
   ADPribose + H2O → AMP + 2 H+ + alpha-D-Ribose 5-phosphate  (cytoplasm)
   Genes: 272621.20.peg.793

10. 3, 5-Bisphosphate Nucleotidase (BPNT), EC 3.1.3.7, 3.1.3.97
   H2O + adenosine 3,5-bismonophosphate(4-) → AMP + phosphate  (cytoplasm)

11. CTP Synthase (NH3) (CTPS1), EC 6.3.4.2
   ATP + Ammonium + UTP → ADP + CTP + 2 H+ + phosphate  (cytoplasm)
   Genes: 272621.20.peg.224

12. adenylate kinase (CTP) (ADK5)
   AMP + CTP ⇌ ADP + CDP  (cytoplasm)
   Genes: 272621.20.peg.302

13. Cytidylate Kinase (CMP) (CYTK1), EC 2.7.4.14, 2.7.4.25
   ATP + CMP ⇌ ADP + CDP  (cytoplasm)
   Genes: 272621.20.peg.932

14. Ribonucleoside-Diphosphate Reductase (CDP) (RNDR3), EC 1.17.4.1
   CDP + Reduced thioredoxin → dCDP + H2O + Oxidized thioredoxin  (cytoplasm)
   Genes: 272621.20.peg.1691 and 272621.20.peg.1692

15. adenylate kinase (dCTP) (ADK8)
   AMP + dCTP ⇌ ADP + dCDP  (cytoplasm)
   Genes: 272621.20.peg.302

16. Cytidylate Kinase (dCMP) (CYTK2), EC 2.7.4.13, 2.7.4.14, 2.7.4.25
   ATP + dCMP ⇌ ADP + dCDP  (cytoplasm)
   Genes: 272621.20.peg.932

17. ribonucleoside-triphosphate reductase (CTP) (RNTR3), EC 1.17.4.2
   CTP + Reduced thioredoxin → dCTP + H2O + Oxidized thioredoxin  (cytoplasm)
   Genes: 272621.20.peg.156

18. ATPcytidine 5-Phosphotransferase (CYTDK1), EC 2.7.1.213, 2.7.1.48
   ATP + Cytidine → ADP + CMP + H+  (cytoplasm)
   Genes: 272621.20.peg.561

19. cytidine kinase (GTP) (CYTDK2), EC 2.7.1.213, 2.7.1.48
   Cytidine + GTP → CMP + GDP + H+  (cytoplasm)
   Genes: 272621.20.peg.561

20. ITPcytidine 5-phosphotransferase (CYTDK3), EC 2.7.4.14
   Cytidine + ITP(3-) → CMP + H+ + IDP(3-)  (cytoplasm)
   Genes: 272621.20.peg.932

21. UTPcytidine 5-phosphotransferase (CYTDK4), EC 2.7.1.48
   Cytidine + UTP → CMP + H+ + UDP  (cytoplasm)
   Genes: 272621.20.peg.561

22. Deoxyadenosine Deaminase (DADA), EC 3.5.4.4
   2-deoxyadenosine + H2O + H+ → Deoxyinosine + Ammonium  (cytoplasm)
   Genes: 272621.20.peg.1477

23. Deoxyadenosine Kinase (DADNK), EC 2.7.1.145, 2.7.1.74, 2.7.1.76
   ATP + 2-deoxyadenosine → ADP + dAMP(2-) + H+  (cytoplasm)
   Genes: (272621.20.peg.1877 or 272621.20.peg.1878) and (272621.20.peg.1877 or 272621.20.peg.1878)

24. ATP:AMP Phosphotransferase Ec:2.7.4.11 (r0345)
   ATP + dAMP(2-) ⇌ ADP + dADP  (cytoplasm)
   Genes: 272621.20.peg.302

25. adenylate kinase (dATP) (ADK7)
   AMP + dATP ⇌ ADP + dADP  (cytoplasm)
   Genes: 272621.20.peg.302

26. guanylate kinase (GMPdATP) (GK2), EC 2.7.4.8
   dATP + GMP ⇌ dADP + GDP  (cytoplasm)
   Genes: 272621.20.peg.1687 or 272621.20.peg.1273

27. Deoxyuridine Kinase (ATP:Deoxyuridine) (DURIK1), EC 2.7.1.145, 2.7.1.21
   ATP + Deoxyuridine → ADP + dUMP + H+  (cytoplasm)
   Genes: 272621.20.peg.740

28. Thymidylate Synthase (TMDS), EC 2.1.1.45
   dUMP + 5,10-Methylenetetrahydrofolate → 7,8-Dihydrofolate + dTMP  (cytoplasm)
   Genes: 272621.20.peg.871

29. DTMP Kinase (DTMPK), EC 2.7.4.12, 2.7.4.13, 2.7.4.9
   ATP + dTMP → ADP + dTDP  (cytoplasm)
   Genes: 272621.20.peg.371

30. ATP:dUMP Phosphotransferase (URIDK3), EC 3.2.1.18
   ATP + dUMP ⇌ ADP + dUDP  (cytoplasm)
   Genes: 272621.20.peg.1221

31. adenylate kinase (dUTP) (ADK11)
   AMP + dUTP ⇌ ADP + dUDP  (cytoplasm)
   Genes: 272621.20.peg.302

32. Guanosine ribohydrolase (GNNUC), EC 3.2.2.1
   Guanosine + H2O → Guanine + D-ribose  (cytoplasm)
   Genes: 272621.20.peg.837 or 272621.20.peg.573

33. Inosine hydrolase (INSH), EC 3.2.2.8
   H2O + Inosine → Hypoxanthine + D-ribose  (cytoplasm)
   Genes: 272621.20.peg.837 or 272621.20.peg.573

34. Ribonucleoside-Diphosphate Reductase (ADP) (RNDR1), EC 1.17.4.1
   ADP + Reduced thioredoxin → dADP + H2O + Oxidized thioredoxin  (cytoplasm)
   Genes: 272621.20.peg.1691 and 272621.20.peg.1692

35. Ribonucleoside-Diphosphate Reductase (GDP) (RNDR2), EC 1.17.4.1
   GDP + Reduced thioredoxin → dGDP + H2O + Oxidized thioredoxin  (cytoplasm)
   Genes: 272621.20.peg.1691 and 272621.20.peg.1692

36. adenylate kinase (dGTP) (ADK9)
   AMP + dGTP ⇌ ADP + dGDP  (cytoplasm)
   Genes: 272621.20.peg.302

37. Deoxyguanylate Kinase (dGMP:ATP) (DGK1), EC 2.7.4.12, 2.7.4.13, 2.7.4.8
   ATP + dGMP ⇌ ADP + dGDP  (cytoplasm)
   Genes: 272621.20.peg.1687 or 272621.20.peg.1273

38. Ribonucleoside-Diphosphate Reductase (UDP) (RNDR4), EC 1.17.4.1
   Reduced thioredoxin + UDP → dUDP + H2O + Oxidized thioredoxin  (cytoplasm)
   Genes: 272621.20.peg.1691 and 272621.20.peg.1692

39. ribonucleoside-triphosphate reductase (ATP) (RNTR1), EC 1.17.4.2
   ATP + Reduced thioredoxin → dATP + H2O + Oxidized thioredoxin  (cytoplasm)
   Genes: 272621.20.peg.156

40. ribonucleoside-triphosphate reductase (GTP) (RNTR2), EC 1.17.4.2
   GTP + Reduced thioredoxin → dGTP + H2O + Oxidized thioredoxin  (cytoplasm)
   Genes: 272621.20.peg.156

41. ribonucleoside-triphosphate reductase (UTP) (RNTR4), EC 1.17.4.2
   Reduced thioredoxin + UTP → dUTP + H2O + Oxidized thioredoxin  (cytoplasm)
   Genes: 272621.20.peg.156

42. Thymidine Kinase (ATP:Thymidine) (TMDK1), EC 2.7.1.145, 2.7.1.21
   ATP + Thymidine → ADP + dTMP + H+  (cytoplasm)
   Genes: 272621.20.peg.740

43. UMP Kinase (UMPK), EC 2.7.4.14, 2.7.4.22, 2.7.4.4
   ATP + UMP ⇌ ADP + UDP  (cytoplasm)
   Genes: 272621.20.peg.1221

44. Uridine triphosphate:AMP phosphotransferase (UTPATPT), EC 2.7.4.10
   AMP + UTP ⇌ ADP + UDP  (cytoplasm)
   Genes: 272621.20.peg.302

45. Xanthosine hydrolase (XTSNH), EC 3.2.2.8
   H2O + xanthosine → D-ribose + Xanthine  (cytoplasm)
   Genes: 272621.20.peg.837 or 272621.20.peg.573

46. ATP:Deoxyguanosine 5-Phosphotransferase (r0456), EC 2.7.1.113
   ATP + Deoxyguanosine → ADP + dGMP + H+  (cytoplasm)
   Genes: (272621.20.peg.1877 or 272621.20.peg.1878) and (272621.20.peg.1877 or 272621.20.peg.1878)

47. Adenylosuccinate Synthase (ADSS), EC 6.3.4.4
   L-aspartate + GTP + IMP → N6-(1,2-Dicarboxyethyl)-AMP + GDP + 2 H+ + phosphate  (cytoplasm)
   Genes: 272621.20.peg.1823

48. Guanylate Kinase (GMP:ATP) (GK1), EC 2.7.4.8
   ATP + GMP ⇌ ADP + GDP  (cytoplasm)
   Genes: 272621.20.peg.1687 or 272621.20.peg.1273

49. GMP Reductase (GMPR), EC 1.7.1.7
   GMP + 2 H+ + NADPH → IMP + NADP+ + Ammonium  (cytoplasm)
   Genes: 272621.20.peg.1824

50. IMP Dehydrogenase (IMPD), EC 1.1.1.205
   H2O + IMP + NAD+ → H+ + NADH + Xanthosine 5-phosphate  (cytoplasm)
   Genes: 272621.20.peg.190

51. GMP Synthase (GMPS2), EC 6.3.5.2
   ATP + L-glutamine + H2O + Xanthosine 5-phosphate → AMP + L-glutamate + GMP + 2 H+ + Diphosphate  (cytoplasm)
   Genes: 272621.20.peg.234

Genes: 272621.20.peg.919, 272621.20.peg.302, 272621.20.peg.793, 272621.20.peg.1823, 272621.20.peg.224, 272621.20.peg.561, 272621.20.peg.932, 272621.20.peg.1477, 272621.20.peg.1877, 272621.20.peg.1878, 272621.20.peg.1687, 272621.20.peg.1273, 272621.20.peg.371, 272621.20.peg.740, 272621.20.peg.1824, 272621.20.peg.234, 272621.20.peg.837, 272621.20.peg.573, 272621.20.peg.190, 272621.20.peg.1691, 272621.20.peg.1692, 272621.20.peg.156, 272621.20.peg.871, 272621.20.peg.1221